# Carbon fixation pathways in prokaryotes - Staphylococcus aureus subsp. aureus MSSA476 (MSSA)
KEGG pathway sas00720
Organism: Staphylococcus aureus subsp. aureus MSSA476 (MSSA) (Prokaryotes > Bacteria > Bacilli > Staphylococcus)
Projected from a reference pathway through KEGG orthologs, so not all of it need apply to this organism.
Class: Metabolism > Energy metabolism

Carbon fixation is an important pathway for autotrophs living in various environments. Plants and cyanobacteria fix CO2 as organic compounds using solar energy mainly by the reductive pentose phosphate cycle (also called Calvin cycle, Calvin-Benson cycle, or Calvin-Benson-Bassham cycle). There are, at least, five additional carbon fixation pathways known to exist in autotrophic bacteria and archaea, which differ in reducing compounds, energy source, and oxygen sensitivity of enzymes. (i) The reductive citric acid cycle (Arnon-Buchanan cycle) is found in microaerophiles and anaerobes, such as green sulfur bacteria. In one complete turn of this cycle, four molecules of CO2 are fixed by the enzymes that are sensitive to oxygen, resulting in the production of one molecule of oxaloacetate, which is itself an intermediate of the cycle. (ii) The reductive acetyl-CoA pathway (Wood-Ljungdahl pathway) is found in strictly anaerobic bacteria and archaea (Proteobacteria, Planctomycetes, Spirochaetes, and Euryarchaeota), some of which are methane-forming. A bifunctional enzyme, carbon monoxide dehydrogenase/acetyl-CoA synthase, catalyzes the reactions from CO2 to CO and from CO2 to a methyl group, and then to generate acetyl-CoA. (iii) The 3-hydroxypropionate bicycle is found in some green non-sulphur bacteria of the family Chloroflexaceae. In one complete turn of this bicycle, three molecules of bicarbonate are converted into one molecule of pyruvate. In addition, this bicycle provides the secondary benefit of useful intermediates for biosynthesis: acetyl-CoA, glyoxylate, and succinyl-CoA. (iv) The hydroxypropionate-hydroxybutyrate cycle is found in aerobic Crenarchaeota, Acidianus, Metallosphaera, and Sulfolobales. Some of the intermediates and the carboxylation reactions are the same as in the 3-hydroxypropionate bicycle. One complete turn of this cycle generates two molecules of acetyl-CoA, one of which is reutilized in the the cycle and the other is removed for cell material biosynthesis. (v) The dicarboxylate-hydroxybutyrate cycle was named after its intermediates: succinate (a kind of dicarboxylate) and hydroxybutyrate. This cycle has been found only in Ignicoccus hospitals, a strictly anaerobic hyperthermophilic archaea. Recent genome study suggests that this cycle may exist in Desulfurococcales (to which Ignicoccus belongs) and Thermoproteales (a taxon close to the origin of archaea). The first half of the cycle, from acetyl-CoA to succinate-CoA, corresponds to the reductive citric acid cycle and the latter half of the cycle, from succinate-CoA to two molecules of acetyl-CoA, corresponds to the hydroxypropionate-hydroxybutyrate cycle.

Phosphate acetyltransferase-acetate kinase pathway, acetyl-CoA => acetate (module M00579, complete in this genome):
Step 1: Acetyl-CoA <=> Acetyl phosphate. Acetyl-CoA + Orthophosphate <=> CoA + Acetyl phosphate (R00230, EC 2.3.1.8). Catalysed by phosphate acetyltransferase: SAS0547.
Step 2: Acetyl phosphate <=> Acetate. ATP + Acetate <=> ADP + Acetyl phosphate (R00315, EC 2.7.2.1). Catalysed by acetate kinase: SAS1638.

Reductive citrate cycle (Arnon-Buchanan cycle) (module M00173, partly present):
Step 1: Acetyl-CoA => Pyruvate. 2 Reduced ferredoxin + Acetyl-CoA + CO2 + 2 H+ <=> 2 Oxidized ferredoxin + Pyruvate + CoA (R01196, EC 1.2.7.11). Catalysed by 2-oxoglutarate/2-oxoacid ferredoxin oxidoreductase subunit alpha: SAS1223; 2-oxoglutarate/2-oxoacid ferredoxin oxidoreductase subunit beta: SAS1224.
Step 2: Pyruvate => Phosphoenolpyruvate. Reaction R00199 or R00206. No gene is listed for this step.
Step 3: Phosphoenolpyruvate => Oxaloacetate. Reaction R00345. No gene is listed for this step.
  Alternative to steps 2-3: Pyruvate => Oxaloacetate. ATP + Pyruvate + HCO3- <=> ADP + Orthophosphate + Oxaloacetate (R00344, EC 6.4.1.1). Catalysed by pyruvate carboxylase: SAS1049.
Step 4: Oxaloacetate => (S)-Malate. Reaction R00342. No gene is listed for this step.
Step 5: (S)-Malate <=> Fumarate. (S)-Malate <=> Fumarate + H2O (R01082, EC 4.2.1.2). Catalysed by fumarate hydratase, class II: SAS1772.
Step 6: Fumarate <=> Succinate. Quinone + Succinate <=> Hydroquinone + Fumarate (R02164, EC 1.3.5.1). Catalysed by succinate dehydrogenase flavoprotein subunit: SAS1082; succinate dehydrogenase iron-sulfur subunit: SAS1083; succinate dehydrogenase cytochrome b subunit: SAS1081.
Step 7: Succinate => Succinyl-CoA. ATP + Succinate + CoA <=> ADP + Orthophosphate + Succinyl-CoA (R00405, EC 6.2.1.5). Catalysed by succinyl-CoA synthetase alpha subunit: SAS1180; succinyl-CoA synthetase beta subunit: SAS1179.
Step 8: Succinyl-CoA => 2-Oxoglutarate. 2 Reduced ferredoxin + Succinyl-CoA + CO2 + 2 H+ <=> 2 Oxidized ferredoxin + 2-Oxoglutarate + CoA (R01197, EC 1.2.7.11, 1.2.7.3). Catalysed by 2-oxoglutarate/2-oxoacid ferredoxin oxidoreductase subunit alpha: SAS1223; 2-oxoglutarate/2-oxoacid ferredoxin oxidoreductase subunit beta: SAS1224.
Step 9: 2-Oxoglutarate => Isocitrate. Isocitrate + NADP+ <=> 2-Oxoglutarate + CO2 + NADPH + H+ (R00267, EC 1.1.1.42). Catalysed by isocitrate dehydrogenase: SAS1622.
Step 10: Isocitrate => cis-Aconitate. Isocitrate <=> cis-Aconitate + H2O (R01900, EC 4.2.1.3). Catalysed by aconitate hydratase: SAS1289.
Step 11: cis-Aconitate => Citrate. Citrate <=> cis-Aconitate + H2O (R01325, EC 4.2.1.3). Catalysed by aconitate hydratase: SAS1289.
Step 12: Citrate => (3S)-Citryl-CoA. Reaction R01322. No gene is listed for this step.
Step 13: (3S)-Citryl-CoA => Oxaloacetate + Acetyl-CoA. Reaction R00354. No gene is listed for this step.

Further reactions:
  Acetyl-CoA => Malonyl-CoA. ATP + Acetyl-CoA + HCO3- <=> ADP + Orthophosphate + Malonyl-CoA (R00742, EC 6.4.1.2). Catalysed by acetyl-CoA carboxylase, biotin carboxylase subunit: SAS1465, SAS1542; acetyl-CoA carboxylase carboxyl transferase subunit alpha: SAS1627; acetyl-CoA carboxylase carboxyl transferase subunit beta: SAS1628; acetyl-CoA carboxylase biotin carboxyl carrier protein: SAS1466, SAS1543.
  Acetoacetyl-CoA => Acetyl-CoA. 2 Acetyl-CoA <=> CoA + Acetoacetyl-CoA (R00238, EC 2.3.1.9). Catalysed by acetyl-CoA C-acetyltransferase: SAS0330, SAS0534.
  Formate + Tetrahydrofolate => 10-Formyltetrahydrofolate. Tetrahydrofolate + Formate + ATP <=> ADP + Orthophosphate + 10-Formyltetrahydrofolate (R00943, EC 6.3.4.3). Catalysed by formate--tetrahydrofolate ligase: SAS1658.
  10-Formyltetrahydrofolate => 5,10-Methenyltetrahydrofolate. 5,10-Methenyltetrahydrofolate + H2O <=> 10-Formyltetrahydrofolate + H+ (R01655, EC 3.5.4.9). Catalysed by methylenetetrahydrofolate dehydrogenase (NADP+) / methenyltetrahydrofolate cyclohydrolase: SAS0999.
  5,10-Methenyltetrahydrofolate => 5,10-Methylenetetrahydrofolate. 5,10-Methylenetetrahydrofolate + NADP+ <=> 5,10-Methenyltetrahydrofolate + NADPH (R01220, EC 1.5.1.5). Catalysed by methylenetetrahydrofolate dehydrogenase (NADP+) / methenyltetrahydrofolate cyclohydrolase: SAS0999.
  Acetate => Acetyl-CoA. ATP + Acetate + CoA <=> AMP + Diphosphate + Acetyl-CoA (R00235, EC 6.2.1.1). Catalysed by acetyl-CoA synthetase: SAS1659, SAS2494.

Modules complete in this genome:
  Phosphate acetyltransferase-acetate kinase pathway, acetyl-CoA => acetate (M00579)
